Tryptophan synthesis in Caulobacter vibrioides CB15
Subsystem of Caulobacter_crescentus_CB15_SEED_model (yw595/SEED), a genome-scale metabolic model of Caulobacter vibrioides CB15. It holds 9 reactions and 8 genes.

1. Chorismate pyruvate-lyase (amino-accepting), EC 4.1.3.27
   L-Glutamine + Chorismate -> Pyruvate + L-Glutamate + H+ + Anthranilate  (cytosol)
   Genes: peg.1882 and peg.1884

2. N-(5-Phospho-D-ribosyl)anthranilate:pyrophosphate, EC 2.4.2.18
   Anthranilate + PRPP -> PPi + N-5-phosphoribosyl-anthranilate  (cytosol)
   Genes: peg.1885

3. N-(5-Phospho-beta-D-ribosyl)anthranilate ketol-isomerase, EC 5.3.1.24
   N-5-phosphoribosyl-anthranilate <-> 1-(2-carboxyphenylamino)-1-deoxyribulose 5-phosphate  (cytosol)
   Genes: peg.3519

4. 1-(2-Carboxyphenylamino)-1-deoxy-D-ribulose-5-phosphate, EC 4.1.1.48
   H+ + 1-(2-carboxyphenylamino)-1-deoxyribulose 5-phosphate -> H2O + CO2 + Indoleglycerol phosphate  (cytosol)
   Genes: peg.1886

5. L-Serine hydro-lyase (adding indoleglycerol-phosphate), EC 4.2.1.20
   L-Serine + Indoleglycerol phosphate <-> H2O + L-Tryptophan + Glyceraldehyde3-phosphate  (cytosol)
   Genes: peg.3517 and peg.3518

6. L-Serine hydro-lyase (adding indoleglycerol-phosphate), EC 4.2.1.122, 4.2.1.20
   L-Serine + indol <-> H2O + L-Tryptophan  (cytosol)
   Genes: peg.3517 and peg.3518

7. (1S,2R)-1-C-(indol-3-yl)glycerol 3-phosphate, EC 4.2.1.20
   Indoleglycerol phosphate <-> Glyceraldehyde3-phosphate + indol  (cytosol)
   Genes: peg.3517 and peg.3518

8. N-(5'-Phospho-D-ribosylformimino)-5-amino-1-, EC 5.3.1.16
   phosphoribosylformiminoaicar-phosphate <-> phosphoribulosylformimino-AICAR-phosphate  (cytosol)
   Genes: peg.3710

9. Chorismate pyruvate-lyase (amino-accepting), EC 4.1.3.27
   NH3 + Chorismate -> H2O + Pyruvate + H+ + Anthranilate  (cytosol)
   Genes: peg.1882 and peg.1884